Terpenoid backbone biosynthesis in Gardnerella vaginalis
Subsystem of 2702.185 (emmamglass/Gardnerella_Pangenome), a genome-scale metabolic model of Gardnerella vaginalis. It holds 10 reactions and 8 genes.
The model file names no subsystems; reactions are grouped by the subsystem or pathway that their identifiers have in BiGG, VMH, KEGG or MetaCyc, so a group may be only a fragment of its pathway.
Gene identifiers with a prefix, such as gvg:HMPREF0421_21108, appear to be sequence matches in KEGG and can belong to other species.

1. Hydroxymethylglutaryl-Coa Reductase (rxn37685_c), EC 1.1.1.88
   Mevalonic acid + 2 NAD + CoA <=> HMG-CoA + 2 NADH + 2 H+  (cytosol)
   Genes: gvg:HMPREF0421_21108

2. Atp:(R)-5-Diphosphomevalonate Carboxy-Lyase (Adding Atp; Isopentenyl-Diphosphate-Forming) (rxn00829_c), EC 4.1.1.33
   5-diphosphomevalonate + ATP => Isopentenyldiphosphate + ADP + Phosphate + CO2  (cytosol)
   Genes: gvg:HMPREF0421_21152

3. Di-Trans,Poly-Cis-Decaprenyl-Diphosphate:Isopentenyl-Diphosphate (rxn32376_c), EC 2.5.1.31
   7 Isopentenyldiphosphate + trans,trans,cis-Geranylgeranyl diphosphate => Bactoprenyl diphosphate + 7 PPi + 7 H+  (cytosol)
   Genes: gvg:HMPREF0421_20508

4. Isopentenylpyrophosphate Isomerase (rxn19936_c), EC 5.3.3.2
   Isopentenyldiphosphate <=> DMAPP  (cytosol)
   Genes: piv:NCTC13079_01562 or gvg:HMPREF0421_21151

5. (2E,6E)-farnesyl diphosphate synthetase (rxn38135_c), EC 2.5.1.1
   Isopentenyldiphosphate + DMAPP => PPi + H+ + Geranyldiphosphate  (cytosol)
   Genes: gvh:HMPREF9231_0947

6. (2E,6E)-farnesyl diphosphate synthase (rxn38104_c), EC 2.5.1.10
   Geranyldiphosphate + Isopentenyldiphosphate => Farnesyldiphosphate + PPi + H+  (cytosol)
   Genes: gvh:HMPREF9231_0947

7. Trans,Trans-Farnesyl-Diphosphate:Isopentenyl-Diphosphate Farnesyltranstransferase (rxn38099_c), EC 2.5.1.29
   Isopentenyldiphosphate + Farnesyldiphosphate => Geranylgeranyl diphosphate + PPi + H+  (cytosol)
   Genes: gvh:HMPREF9231_0947

8. CAAX protease (rxn16686_c), EC 3.4.22.-, 3.4.24.84
   S-Farnesyl protein + H2O <=> Peptide + Protein C-terminal S-farnesyl-L-cysteine  (cytosol)
   Genes: stri:C7M71_006460

9. (E)-4-hydroxy-3-methylbut-2-en-1-yl diphosphate reductase (rxn26481_c), EC 1.17.1.2
   1-Hydroxy-2-methyl-2-butenyl 4-diphosphate + NADH + H+ => H2O + NAD + DMAPP  (cytosol)
   Genes: tfr:BR63_04245

10. (E)-4-hydroxy-3-methylbut-2-en-1-yl diphosphate reductase (rxn19956_c), EC 1.17.1.2
   NADPH + H+ + 1-Hydroxy-2-methyl-2-butenyl 4-diphosphate => H2O + NADP + Isopentenyldiphosphate  (cytosol)
   Genes: tfr:BR63_04245